AGORA2 Streptococcus pneumoniae GA19923: Fatty acid synthesis
Organism: Streptococcus pneumoniae GA19923
77 reactions and 3 genes.

reaction | equation | compartment | EC | gene rule | PMID
3-oxoacyl-[acyl-carrier-protein] synthase (n-C10:0) | H+ + Malonyl-[acyl-carrier protein] + Octanoyl-ACP (n-C8:0ACP) => 3-Oxodecanoyl-[acyl-carrier protein] + acyl carrier protein + CO2 | cytosol | 2.3.1.41 | CN68_RS05400 and CN68_RS05425 | -
3-oxoacyl-[acyl-carrier-protein] reductase (n-C10:0) | 3-Oxodecanoyl-[acyl-carrier protein] + H+ + NADPH <=> (R)-3-Hydroxydecanoyl-[acyl-carrier protein] + NADP+ | cytosol | 1.1.1.100 | CN68_RS05420 | -
10-methyl-undecanoyl-ACPmalonyl-[acyl-carrier-protein] C-acyltransferase (decarboxylating) | 10-methyl-undecanoyl-ACP + H+ + Malonyl-[acyl-carrier protein] => 12-methyl-3-oxo-tridecanoyl-ACP + acyl carrier protein + CO2 | cytosol | 2.3.1.41 | CN68_RS05400 and CN68_RS05425 | -
12-methyl-3-oxo-tridecanoyl-ACPNADP+ oxidoreductase | 12-methyl-3-oxo-tridecanoyl-ACP + H+ + NADPH <=> 12-methyl-3-hydroxy-tridecanoyl-ACP + NADP+ | cytosol | 1.1.1.100 | CN68_RS05420 | -
3-oxoacyl-[acyl-carrier-protein] synthase (n-C12:0) | Decanoyl-ACP (n-C10:0ACP) + H+ + Malonyl-[acyl-carrier protein] => 3-Oxododecanoyl-[acyl-carrier protein] + acyl carrier protein + CO2 | cytosol | 2.3.1.41 | CN68_RS05425 and CN68_RS05400 | -
3-oxoacyl-[acyl-carrier-protein] reductase (n-C12:0) | 3-Oxododecanoyl-[acyl-carrier protein] + H+ + NADPH <=> (R)-3-Hydroxydodecanoyl-[acyl-carrier protein] + NADP+ | cytosol | 1.1.1.100 | CN68_RS05420 | -
12-methyl-tridecanoyl-ACPmalonyl-[acyl-carrier-protein] C-acyltransferase (decarboxylating) | 12-methyl-tridecanoyl-ACP + H+ + Malonyl-[acyl-carrier protein] => 14-methyl-3-oxo-pentadecanoyl-ACP + acyl carrier protein + CO2 | cytosol | 2.3.1.41 | CN68_RS05400 and CN68_RS05425 | -
14-methyl-3-oxo-pentadecanoyl-ACPNADP+ oxidoreductase | 14-methyl-3-oxo-pentadecanoyl-ACP + H+ + NADPH <=> 14-methyl-3-hydroxy-pentadecanoyl-ACP + NADP+ | cytosol | 1.1.1.100 | CN68_RS05420 | -
3-oxoacyl-[acyl-carrier-protein] synthase (n-C14:0) | Dodecanoyl-ACP (n-C12:0ACP) + H+ + Malonyl-[acyl-carrier protein] => 3-Oxotetradecanoyl-[acyl-carrier protein] + acyl carrier protein + CO2 | cytosol | 2.3.1.41 | CN68_RS05425 and CN68_RS05400 | -
3-oxoacyl-[acyl-carrier-protein] reductase (n-C14:0) | 3-Oxotetradecanoyl-[acyl-carrier protein] + H+ + NADPH <=> (R)-3-Hydroxytetradecanoyl-[acyl-carrier protein] + NADP+ | cytosol | 1.1.1.100 | CN68_RS05420 | -
3-oxoacyl-[acyl-carrier-protein] synthase (n-C16:0) | H+ + Malonyl-[acyl-carrier protein] + Myristoyl-ACP (n-C14:0ACP) => 3-Oxohexadecanoyl-[acyl-carrier protein] + acyl carrier protein + CO2 | cytosol | 2.3.1.41 | CN68_RS05400 and CN68_RS05425 | -
3-oxoacyl-[acyl-carrier-protein] reductase (n-C16:0) | 3-Oxohexadecanoyl-[acyl-carrier protein] + H+ + NADPH <=> R-3-hydroxypalmitoyl-[acyl-carrier protein] + NADP+ | cytosol | 1.1.1.100 | CN68_RS05420 | -
3-oxoacyl-[acyl-carrier-protein] synthase (n-C18:0) | H+ + Malonyl-[acyl-carrier protein] + Palmitoyl-ACP (n-C16:0ACP) => 3-Oxooctadecanoyl-[acyl-carrier protein] + acyl carrier protein + CO2 | cytosol | 2.3.1.41 | CN68_RS05425 and CN68_RS05400 | -
3-oxoacyl-[acyl-carrier-protein] reductase (n-C18:0) | 3-Oxooctadecanoyl-[acyl-carrier protein] + H+ + NADPH <=> (R)-3-Hydroxyoctadecanoyl-[acyl-carrier protein] + NADP+ | cytosol | 1.1.1.100 | CN68_RS05420 | -
2-methylpropionyl-ACPmalonyl-[acyl-carrier-protein] C-acyltransferase (decarboxylating) | 2-methylpropionyl-ACP,isobutyryl-ACP + H+ + Malonyl-[acyl-carrier protein] => 4-methyl-3-oxo-pentanoyl-ACP + acyl carrier protein + CO2 | cytosol | 2.3.1.41 | CN68_RS05400 and CN68_RS05425 | -
4-methyl-3-oxo-pentanoyl-ACPNADP+ oxidoreductase | 4-methyl-3-oxo-pentanoyl-ACP + H+ + NADPH <=> 4-methyl-3-hydroxy-pentanoyl-ACP + NADP+ | cytosol | 1.1.1.100 | CN68_RS05420 | -
3-methylbutanoyl-ACPmalonyl-[acyl-carrier-protein] C-acyltransferase (decarboxylating) | 3-methylbutanoyl-ACP,isovaleryl-ACP + H+ + Malonyl-[acyl-carrier protein] => 5-methyl-3-oxo-hexanoyl-ACP + acyl carrier protein + CO2 | cytosol | 2.3.1.41 | CN68_RS05400 and CN68_RS05425 | -
5-methyl-3-oxo-hexanoyl-ACPNADP+ oxidoreductase | 5-methyl-3-oxo-hexanoyl-ACP + H+ + NADPH <=> 5-methyl-3-hydroxy-hexanoyl-ACP + NADP+ | cytosol | 1.1.1.100 | CN68_RS05420 | -
5-methyl-3-hydroxy-hexanoyl-ACP hydro-lyase | 5-methyl-3-hydroxy-hexanoyl-ACP => 5-methyl-trans-hex-2-enoyl-ACP + H2O | cytosol | 4.2.1.59 | - | -
5-methyl-trans-hex-2-enoyl-ACPNAD+ oxidoreductase (A-specific) | 5-methyl-trans-hex-2-enoyl-ACP + H+ + NADH => 5-methyl-hexanoyl-ACP + NAD+ | cytosol | 1.3.1.9 | - | -
5-methyl-hexanoyl-ACPmalonyl-[acyl-carrier-protein] C-acyltransferase (decarboxylating) | 5-methyl-hexanoyl-ACP + H+ + Malonyl-[acyl-carrier protein] => 7-methyl-3-oxo-octanoyl-ACP + acyl carrier protein + CO2 | cytosol | 2.3.1.41 | CN68_RS05400 and CN68_RS05425 | -
7-methyl-3-oxo-octanoyl-ACPNADP+ oxidoreductase | 7-methyl-3-oxo-octanoyl-ACP + H+ + NADPH <=> 7-methyl-3-hydroxy-octanoyl-ACP + NADP+ | cytosol | 1.1.1.100 | CN68_RS05420 | -
7-methyl-3-hydroxy-octanoyl-ACP hydro-lyase | 7-methyl-3-hydroxy-octanoyl-ACP => 7-methyl-trans-oct-2-enoyl-ACP + H2O | cytosol | 4.2.1.59 | - | -
7-methyl-trans-oct-2-enoyl-ACPNAD+ oxidoreductase (A-specific) | 7-methyl-trans-oct-2-enoyl-ACP + H+ + NADH => 7-methyl-octanoyl-ACP + NAD+ | cytosol | 1.3.1.9 | - | -
7-methyl-octanoyl-ACPmalonyl-[acyl-carrier-protein] C-acyltransferase (decarboxylating) | 7-methyl-octanoyl-ACP + H+ + Malonyl-[acyl-carrier protein] => 9-methyl-3-oxo-decanoyl-ACP + acyl carrier protein + CO2 | cytosol | 2.3.1.41 | CN68_RS05400 and CN68_RS05425 | -
9-methyl-3-oxo-decanoyl-ACPNADP+ oxidoreductase | 9-methyl-3-oxo-decanoyl-ACP + H+ + NADPH <=> 9-methyl-3-hydroxy-decanoyl-ACP + NADP+ | cytosol | 1.1.1.100 | CN68_RS05420 | -
9-methyl-3-hydroxy-decanoyl-ACP hydro-lyase | 9-methyl-3-hydroxy-decanoyl-ACP => 9-methyl-trans-dec-2-enoyl-ACP + H2O | cytosol | 4.2.1.59 | - | -
9-methyl-trans-dec-2-enoyl-ACPNAD+ oxidoreductase (A-specific) | 9-methyl-trans-dec-2-enoyl-ACP + H+ + NADH => 9-methyl-decanoyl-ACP + NAD+ | cytosol | 1.3.1.9 | - | -
9-methyl-decanoyl-ACPmalonyl-[acyl-carrier-protein] C-acyltransferase (decarboxylating) | 9-methyl-decanoyl-ACP + H+ + Malonyl-[acyl-carrier protein] => 11-methyl-3-oxo-dodecanoyl-ACP + acyl carrier protein + CO2 | cytosol | 2.3.1.41 | CN68_RS05400 and CN68_RS05425 | -
11-methyl-3-oxo-dodecanoyl-ACPNADP+ oxidoreductase | 11-methyl-3-oxo-dodecanoyl-ACP + H+ + NADPH <=> 11-methyl-3-hydroxy-dodecanoyl-ACP + NADP+ | cytosol | 1.1.1.100 | CN68_RS05420 | -
11-methyl-3-hydroxy-dodecanoyl-ACP hydro-lyase | 11-methyl-3-hydroxy-dodecanoyl-ACP => 11-methyl-trans-dodec-2-enoyl-ACP + H2O | cytosol | 4.2.1.59 | - | -
11-methyl-trans-dodec-2-enoyl-ACPNAD+ oxidoreductase (A-specific) | 11-methyl-trans-dodec-2-enoyl-ACP + H+ + NADH => 11-methyl-dodecanoyl-ACP + NAD+ | cytosol | 1.3.1.9 | - | -
11-methyl-dodecanoyl-ACPmalonyl-[acyl-carrier-protein] C-acyltransferase (decarboxylating) | 11-methyl-dodecanoyl-ACP + H+ + Malonyl-[acyl-carrier protein] => 13-methyl-3-oxo-tetra-decanoyl-ACP + acyl carrier protein + CO2 | cytosol | 2.3.1.41 | CN68_RS05400 and CN68_RS05425 | -
13-methyl-3-oxo-tetra-decanoyl-ACPNADP+ oxidoreductase | 13-methyl-3-oxo-tetra-decanoyl-ACP + H+ + NADPH <=> 13-methyl-3-hydroxy-tetra-decanoyl-ACP + NADP+ | cytosol | 1.1.1.100 | CN68_RS05420 | -
13-methyl-3-hydroxy-tetra-decanoyl-ACP hydro-lyase | 13-methyl-3-hydroxy-tetra-decanoyl-ACP => 13-methyl-trans-tetra-dec-2-enoyl-ACP + H2O | cytosol | 4.2.1.59 | - | -
13-methyl-trans-tetra-dec-2-enoyl-ACPNAD+ oxidoreductase (A-specific) | 13-methyl-trans-tetra-dec-2-enoyl-ACP + H+ + NADH => 13-methyl-tetra-decanoyl-ACP + NAD+ | cytosol | 1.3.1.9 | - | -
13-methyl-tetra-decanoyl-ACPmalonyl-[acyl-carrier-protein] C-acyltransferase (decarboxylating) | 13-methyl-tetra-decanoyl-ACP + H+ + Malonyl-[acyl-carrier protein] => 15-methyl-3-oxo-hexa-decanoyl-ACP + acyl carrier protein + CO2 | cytosol | 2.3.1.41 | CN68_RS05400 and CN68_RS05425 | -
15-methyl-3-oxo-hexa-decanoyl-ACPNADP+ oxidoreductase | 15-methyl-3-oxo-hexa-decanoyl-ACP + H+ + NADPH <=> 15-methyl-3-hydroxy-hexa-decanoyl-ACP + NADP+ | cytosol | 1.1.1.100 | CN68_RS05420 | -
15-methyl-3-hydroxy-hexa-decanoyl-ACP hydro-lyase | 15-methyl-3-hydroxy-hexa-decanoyl-ACP => 15-methyl-trans-hexa-dec-2-enoyl-ACP + H2O | cytosol | 4.2.1.59 | - | -
15-methyl-trans-hexa-dec-2-enoyl-ACPNAD+ oxidoreductase (A-specific) | 15-methyl-trans-hexa-dec-2-enoyl-ACP + H+ + NADH => 15-methyl-hexa-decanoyl-ACP + NAD+ | cytosol | 1.3.1.9 | - | -
4-methyl-3-oxo-hexanoyl-ACPmalonyl-[acyl-carrier-protein] C-acyltransferase (decarboxylating) | 2-methylbutanoyl-ACP,2-methylbutyryl-ACP + H+ + Malonyl-[acyl-carrier protein] => 4-methyl-3-oxo-hexanoyl-ACP + acyl carrier protein + CO2 | cytosol | 2.3.1.41 | CN68_RS05425 and CN68_RS05400 | -
4-methyl-3-oxo-hexanoyl-ACPNADP+ oxidoreductase | 4-methyl-3-oxo-hexanoyl-ACP + H+ + NADPH <=> 4-methyl-3-hydroxy-hexanoyl-ACP + NADP+ | cytosol | 1.1.1.100 | CN68_RS05420 | -
4-methyl-3-hydroxy-hexanoyl-ACP hydro-lyase | 4-methyl-3-hydroxy-hexanoyl-ACP => 4-methyl-trans-hex-2-enoyl-ACP + H2O | cytosol | 4.2.1.59 | - | -
4-methyl-trans-hex-2-enoyl-ACPNAD+ oxidoreductase (A-specific) | 4-methyl-trans-hex-2-enoyl-ACP + H+ + NADH => 4-methyl-hexanoyl-ACP + NAD+ | cytosol | 1.3.1.9 | - | -
4-methyl-hexanoyl-ACPmalonyl-[acyl-carrier-protein] C-acyltransferase (decarboxylating) | 4-methyl-hexanoyl-ACP + H+ + Malonyl-[acyl-carrier protein] => 6-methyl-3-oxo-octanoyl-ACP + acyl carrier protein + CO2 | cytosol | 2.3.1.41 | CN68_RS05425 and CN68_RS05400 | -
6-methyl-3-oxo-octanoyl-ACPNADP+ oxidoreductase | 6-methyl-3-oxo-octanoyl-ACP + H+ + NADPH <=> 6-methyl-3-hydroxy-octanoyl-ACP + NADP+ | cytosol | 1.1.1.100 | CN68_RS05420 | -
6-methyl-3-hydroxy-octanoyl-ACP hydro-lyase | 6-methyl-3-hydroxy-octanoyl-ACP => 6-methyl-trans-oct-2-enoyl-ACP + H2O | cytosol | 4.2.1.59 | - | -
6-methyl-trans-oct-2-enoyl-ACPNAD+ oxidoreductase (A-specific) | 6-methyl-trans-oct-2-enoyl-ACP + H+ + NADH => 6-methyl-octanoyl-ACP + NAD+ | cytosol | 1.3.1.9 | - | -
6-methyl-octanoyl-ACPmalonyl-[acyl-carrier-protein] C-acyltransferase (decarboxylating) | 6-methyl-octanoyl-ACP + H+ + Malonyl-[acyl-carrier protein] => 8-methyl-3-oxo-decanoyl-ACP + acyl carrier protein + CO2 | cytosol | 2.3.1.41 | CN68_RS05425 and CN68_RS05400 | -
8-methyl-3-oxo-decanoyl-ACPNADP+ oxidoreductase | 8-methyl-3-oxo-decanoyl-ACP + H+ + NADPH <=> 8-methyl-3-hydroxy-decanoyl-ACP + NADP+ | cytosol | 1.1.1.100 | CN68_RS05420 | -
8-methyl-3-hydroxy-decanoyl-ACP hydro-lyase | 8-methyl-3-hydroxy-decanoyl-ACP => 8-methyl-trans-dec-2-enoyl-ACP + H2O | cytosol | 4.2.1.59 | - | -
8-methyl-trans-dec-2-enoyl-ACPNAD+ oxidoreductase (A-specific) | 8-methyl-trans-dec-2-enoyl-ACP + H+ + NADH => 8-methyl-decanoyl-ACP + NAD+ | cytosol | 1.3.1.9 | - | -
8-methyl-decanoyl-ACPmalonyl-[acyl-carrier-protein] C-acyltransferase (decarboxylating) | 8-methyl-decanoyl-ACP + H+ + Malonyl-[acyl-carrier protein] => 10-methyl-3-oxo-dodecanoyl-ACP + acyl carrier protein + CO2 | cytosol | 2.3.1.41 | CN68_RS05425 and CN68_RS05400 | -
10-methyl-3-oxo-dodecanoyl-ACPNADP+ oxidoreductase | 10-methyl-3-oxo-dodecanoyl-ACP + H+ + NADPH <=> 10-methyl-3-hydroxy-dodecanoyl-ACP + NADP+ | cytosol | 1.1.1.100 | CN68_RS05420 | -
10-methyl-3-hydroxy-dodecanoyl-ACP hydro-lyase | 10-methyl-3-hydroxy-dodecanoyl-ACP => 10-methyl-trans-dodec-2-enoyl-ACP + H2O | cytosol | 4.2.1.59 | - | -
10-methyl-trans-dodec-2-enoyl-ACPNAD+ oxidoreductase (A-specific) | 10-methyl-trans-dodec-2-enoyl-ACP + H+ + NADH => 10-methyl-dodecanoyl-ACP + NAD+ | cytosol | 1.3.1.9 | - | -
10-methyl-dodecanoyl-ACPmalonyl-[acyl-carrier-protein] C-acyltransferase (decarboxylating) | 10-methyl-dodecanoyl-ACP + H+ + Malonyl-[acyl-carrier protein] => 12-methyl-3-oxo-tetra-decanoyl-ACP + acyl carrier protein + CO2 | cytosol | 2.3.1.41 | CN68_RS05400 and CN68_RS05425 | -
12-methyl-3-oxo-tetra-decanoyl-ACPNADP+ oxidoreductase | 12-methyl-3-oxo-tetra-decanoyl-ACP + H+ + NADPH <=> 12-methyl-3-hydroxy-tetra-decanoyl-ACP + NADP+ | cytosol | 1.1.1.100 | CN68_RS05420 | -
12-methyl-3-hydroxy-tetra-decanoyl-ACP hydro-lyase | 12-methyl-3-hydroxy-tetra-decanoyl-ACP => 12-methyl-trans-tetra-dec-2-enoyl-ACP + H2O | cytosol | 4.2.1.59 | - | -
12-methyl-trans-tetra-dec-2-enoyl-ACPNAD+ oxidoreductase (A-specific) | 12-methyl-trans-tetra-dec-2-enoyl-ACP + H+ + NADH => 12-methyl-tetra-decanoyl-ACP + NAD+ | cytosol | 1.3.1.9 | - | -
12-methyl-tetra-decanoyl-ACPmalonyl-[acyl-carrier-protein] C-acyltransferase (decarboxylating) | 12-methyl-tetra-decanoyl-ACP + H+ + Malonyl-[acyl-carrier protein] => 14-methyl-3-oxo-hexa-decanoyl-ACP + acyl carrier protein + CO2 | cytosol | 2.3.1.41 | CN68_RS05425 and CN68_RS05400 | -
14-methyl-3-oxo-hexa-decanoyl-ACPNADP+ oxidoreductase | 14-methyl-3-oxo-hexa-decanoyl-ACP + H+ + NADPH <=> 14-methyl-3-hydroxy-hexa-decanoyl-ACP + NADP+ | cytosol | 1.1.1.100 | CN68_RS05420 | -
14-methyl-3-hydroxy-hexa-decanoyl-ACP hydro-lyase | 14-methyl-3-hydroxy-hexa-decanoyl-ACP => 14-methyl-trans-hexa-dec-2-enoyl-ACP + H2O | cytosol | 4.2.1.59 | - | -
14-methyl-trans-hexa-dec-2-enoyl-ACPNAD+ oxidoreductase (A-specific) | 14-methyl-trans-hexa-dec-2-enoyl-ACP + H+ + NADH => 14-methyl-hexa-decanoyl-ACP + NAD+ | cytosol | 1.3.1.9 | - | -
4-methyl-pentanoyl-ACPmalonyl-[acyl-carrier-protein] C-acyltransferase (decarboxylating) | 4-methyl-pentanoyl-ACP + H+ + Malonyl-[acyl-carrier protein] => 6-methyl-3-oxo-heptanoyl-ACP + acyl carrier protein + CO2 | cytosol | 2.3.1.41 | CN68_RS05425 and CN68_RS05400 | -
6-methyl-3-oxo-heptanoyl-ACPNADP+ oxidoreductase | 6-methyl-3-oxo-heptanoyl-ACP + H+ + NADPH <=> 6-methyl-3-hydroxy-heptanoyl-ACP + NADP+ | cytosol | 1.1.1.100 | CN68_RS05420 | -
3-oxoacyl-[acyl-carrier-protein] synthase (n-C6:0) | Butyryl-ACP (n-C4:0ACP) + H+ + Malonyl-[acyl-carrier protein] => 3-Oxohexanoyl-[acyl-carrier protein] + acyl carrier protein + CO2 | cytosol | 2.3.1.41 | CN68_RS05400 and CN68_RS05425 | -
3-oxoacyl-[acyl-carrier-protein] reductase (n-C6:0) | 3-Oxohexanoyl-[acyl-carrier protein] + H+ + NADPH <=> (R)-3-Hydroxyhexanoyl-[acyl-carrier protein] + NADP+ | cytosol | 1.1.1.100 | CN68_RS05420 | -
6-methyl-heptanoyl-ACPmalonyl-[acyl-carrier-protein] C-acyltransferase (decarboxylating) | 6-methyl-heptanoyl-ACP + H+ + Malonyl-[acyl-carrier protein] => 8-methyl-3-oxo-nonanoyl-ACP + acyl carrier protein + CO2 | cytosol | 2.3.1.41 | CN68_RS05425 and CN68_RS05400 | -
8-methyl-3-oxo-nonanoyl-ACPNADP+ oxidoreductase | 8-methyl-3-oxo-nonanoyl-ACP + H+ + NADPH <=> 8-methyl-3-hydroxy-nonanoyl-ACP + NADP+ | cytosol | 1.1.1.100 | CN68_RS05420 | -
3-oxoacyl-[acyl-carrier-protein] synthase (n-C8:0) | H+ + Hexanoyl-ACP (n-C6:0ACP) + Malonyl-[acyl-carrier protein] => 3-Oxooctanoyl-[acyl-carrier protein] + acyl carrier protein + CO2 | cytosol | 2.3.1.41 | CN68_RS05425 and CN68_RS05400 | -
3-oxoacyl-[acyl-carrier-protein] reductase (n-C8:0) | 3-Oxooctanoyl-[acyl-carrier protein] + H+ + NADPH <=> (R)-3-Hydroxyoctanoyl-[acyl-carrier protein] + NADP+ | cytosol | 1.1.1.100 | CN68_RS05420 | -
8-methyl-nonanoyl-ACPmalonyl-[acyl-carrier-protein] C-acyltransferase (decarboxylating) | 8-methyl-nonanoyl-ACP + H+ + Malonyl-[acyl-carrier protein] => 10-methyl-3-oxo-undecanoyl-ACP + acyl carrier protein + CO2 | cytosol | 2.3.1.41 | CN68_RS05400 and CN68_RS05425 | -
10-methyl-3-oxo-undecanoyl-ACPNADP+ oxidoreductase | 10-methyl-3-oxo-undecanoyl-ACP + H+ + NADPH <=> 10-methyl-3-hydroxy-undecanoyl-ACP + NADP+ | cytosol | 1.1.1.100 | CN68_RS05420 | -
beta-ketoacyl-ACP synthase | Acetyl-ACP + H+ + Malonyl-[acyl-carrier protein] => acyl carrier protein + Acetoacetyl-ACP + CO2 | cytosol | 2.3.1.41 | CN68_RS05400 and CN68_RS05425 | -
3-oxoacyl-[acyl-carrier-protein] reductase (n-C4:0) | Acetoacetyl-ACP + H+ + NADPH <=> (3R)-3-Hydroxyacyl-[acyl-carrier protein] + NADP+ | cytosol | 1.1.1.100 | CN68_RS05420 | -
Fatty acid biosynthesis (n-C18:0) | Acetoacetyl-ACP + 23 H+ + 7 Malonyl-[acyl-carrier protein] + 16 NADPH => 7 acyl carrier protein + 7 CO2 + 8 H2O + 16 NADP+ + Octadecanoyl-ACP (n-C18:0ACP) | cytosol | - | - | -